2-Acyl-sn-glycero-3-phosphoglycerol (N-C16:1) metabolism (SMP0697099)

Organism: Aeromonas veronii
Category: Metabolite Pathway / Metabolic
Propagated by homology from SMP0653539

Description
The metabolism of 1-Acyl-sn-glycero-3-phosphoethanolamine compounds represents a tightly coordinated sequence of biosynthetic and degradative processes that connect lipid metabolism with central carbon pathways such as glycolysis. The pathway typically begins with the formation of glycerol 3-phosphate, generated through the NADPH-dependent reduction of dihydroxyacetone phosphate (DHAP) by glycerol-3-phosphate dehydrogenase, linking the lipid pathway to glycolytic intermediates. This glycerol 3-phosphate then serves as a foundational scaffold for phospholipid biosynthesis. In the first acylation step, glycerol-3-phosphate acyltransferase transfers an acyl group from a corresponding acyl-CoA (such as lauroyl-, myristoyl-, or palmitoyl-CoA) to the sn-1 position, producing a lysophosphatidic acid (LysoPA) species. A second acyl chain, typically unsaturated, is added at the sn-2 position by 1-acylglycerol-3-phosphate O-acyltransferase, forming a fully acylated phosphatidic acid (PA). This PA is then activated by CDP-diglyceride synthetase using cytidine triphosphate (CTP) to yield CDP-diacylglycerol (CDP-DG), a key intermediate in the biosynthesis of phospholipids. Through the action of phosphatidylserine synthase, L-serine is incorporated to form phosphatidylserine (PS), which is subsequently decarboxylated by phosphatidylserine decarboxylase to produce phosphatidylethanolamine (PE). This PE can then undergo N-acylation of its ethanolamine headgroup, catalyzed by phospholipase A1, which transfers an additional acyl group (often saturated) from an acyl-CoA to form 1-Acyl-sn-glycero-3-phosphoethanolamine (N-acyl-PE). At this point, the N-acyl-PE molecule may function as a membrane-associated signaling or structural lipid. However, it can also be routed back into central metabolism. Glycerophosphoryl diester phosphodiesterase hydrolyzes the compound to yield 1-acyl-sn-glycerol 3-phosphate, ethanolamine, and a proton. The liberated ethanolamine is further catabolized by ethanolamine ammonia-lyase, which converts it into acetaldehyde and ammonia. Acetaldehyde is then oxidized by acetaldehyde dehydrogenase in the presence of NAD⁺ and Coenzyme A to form acetyl-CoA, a core metabolic intermediate that feeds directly into the TCA cycle or glycolysis via the acetyl-CoA.